MetaCyc:L-phenylalanine biosynthesis II in an organism or community that the file does not name
Subsystem of Model Exported from COBRA Toolbox (emilpaulitz/PCM), a genome-scale metabolic model of an organism or community that the file does not name. It holds 13 reactions and 6 genes.

1. AGN dehydratase (AGNDA_h_EXP_1), EC 4.2.1.91
   H+, proton + Arogenate -> H2O, water + CO2, carbon dioxide + Phenylalanine  (chloroplast)
   Genes: ATKyr_1_1G17080
   KEGG R00691

2. AGN dehydratase (AGNDA_h_EXP_2), EC 4.2.1.91
   H+, proton + Arogenate -> H2O, water + CO2, carbon dioxide + Phenylalanine  (chloroplast)
   Genes: ATKyr_1_2G28540
   KEGG R00691

3. AGN dehydratase (AGNDA_h_EXP_3), EC 4.2.1.91
   H+, proton + Arogenate -> H2O, water + CO2, carbon dioxide + Phenylalanine  (chloroplast)
   Genes: ATKyr_1_3G16940
   KEGG R00691

4. AGN dehydratase (AGNDA_h_EXP_4), EC 4.2.1.91
   H+, proton + Arogenate -> H2O, water + CO2, carbon dioxide + Phenylalanine  (chloroplast)
   Genes: ATKyr_1_5G29430
   KEGG R00691

5. L-arogenate hydro-lyase (decarboxylating; L-phenylalanine-forming) (R00691_EXP_1)
   H+, proton + Arogenate -> H2O, water + CO2, carbon dioxide + Phenylalanine  (chloroplast)
   Genes: ATKyr_1_1G17080
   Note: Evidence and GPR from Uniprot or BRENDA

6. L-arogenate hydro-lyase (decarboxylating; L-phenylalanine-forming) (R00691_EXP_2)
   H+, proton + Arogenate -> H2O, water + CO2, carbon dioxide + Phenylalanine  (chloroplast)
   Genes: ATKyr_1_2G28540
   Note: Evidence and GPR from Uniprot or BRENDA

7. L-arogenate hydro-lyase (decarboxylating; L-phenylalanine-forming) (R00691_EXP_3)
   H+, proton + Arogenate -> H2O, water + CO2, carbon dioxide + Phenylalanine  (chloroplast)
   Genes: ATKyr_1_3G16940
   Note: Evidence and GPR from Uniprot or BRENDA

8. Chorismate pyruvatemutase (R01715), EC 5.4.99.5
   Chorismate -> Prephenate  (chloroplast)
   Genes: ATKyr_1_3G38160

9. Chorismate pyruvatemutase (reversible) (R01715_REV), EC 5.4.99.5
   Prephenate -> Chorismate  (chloroplast)
   Genes: ATKyr_1_3G38160

10. L-arogenate:2-oxoglutarate aminotransferase (reversible) (R01731_REV)
   Aspartate + Prephenate -> Oxaloacetate + Arogenate  (chloroplast)
   Genes: ATKyr_1_2G23420
   Note: Imported from aragem model, gpr from Uniprot

11. L-arogenate:2-oxoglutarate aminotransferase (R01731)
   Oxaloacetate + Arogenate -> Aspartate + Prephenate  (chloroplast)
   Genes: ATKyr_1_2G23420
   Note: Imported from aragem model, gpr from Uniprot

12. L-arogenate:2-oxoglutarate aminotransferase (reversible) (R07276_REV), EC 2.6.1.79
   Glutamate + Prephenate -> alpha-Ketoglutarate, 2-Oxoglutarate + Arogenate  (chloroplast)
   Genes: ATKyr_1_2G23420

13. L-arogenate:2-oxoglutarate aminotransferase (R07276), EC 2.6.1.79
   alpha-Ketoglutarate, 2-Oxoglutarate + Arogenate -> Glutamate + Prephenate  (chloroplast)
   Genes: ATKyr_1_2G23420